Cardiolipin Biosynthesis CL(10:0/13:0/i-17:0/25:0) (SMP0177357, PW179049)

Organism: Homo sapiens
Category: Metabolic

Description
Cardiolipin (CL) is an important component of the inner mitochondrial membrane where it constitutes about 20% of the total lipid composition. It is essential for the optimal function of numerous enzymes that are involved in mitochondrial energy metabolism (Wikipedia). Cardiolipin biosynthesis occurs mainly in the mitochondria, but there also exists an alternative synthesis route for CDP-diacylglycerol that takes place in the endoplasmic reticulum. This second route may supplement this pathway. All membrane-localized enzymes are coloured dark green in the image. First, dihydroxyacetone phosphate (or glycerone phosphate) from glycolysis is used by the cytosolic enzyme glycerol-3-phosphate dehydrogenase [NAD(+)] to synthesize sn-glycerol 3-phosphate. Second, the mitochondrial outer membrane enzyme glycerol-3-phosphate acyltransferase esterifies an acyl-group to the sn-1 position of sn-glycerol 3-phosphate to form 1-acyl-sn-glycerol 3-phosphate (lysophosphatidic acid or LPA). Third, the enzyme 1-acyl-sn-glycerol-3-phosphate acyltransferase converts LPA into phosphatidic acid (PA or 1,2-diacyl-sn-glycerol 3-phosphate) by esterifying an acyl-group to the sn-2 position of the glycerol backbone. PA is then transferred to the inner mitochondrial membrane to continue cardiolipin synthesis. Fourth, magnesium-dependent phosphatidate cytidylyltransferase catalyzes the conversion of PA into CDP-diacylglycerol. Fifth, CDP-diacylglycerol--glycerol-3-phosphate 3-phosphatidyltransferase synthesizes phosphatidylglycerophosphate (PGP). Sixth, phosphatidylglycerophosphatase and protein-tyrosine phosphatase dephosphorylates PGP to form phosphatidylglycerol (PG). Last, cardiolipin synthase catalyzes the synthesis of cardiolipin by transferring a phosphatidyl group from a second CDP-diacylglycerol to PG. It requires a divalent metal cation cofactor.

References
PMID 16678169, PMID 21173190, PMID 22409430, PMID 18238778, PMID 16460752, PMID 24549054, PMID 7772607, PMID 14702039, PMID 17974005